One subsystem of iECS88_1305 (pascalaldo/bigg_models_data), a genome-scale metabolic model of an organism or community that the file does not name: 19 reactions and 19 genes.

1. aspartate kinase, EC 2.7.2.4
   L-Aspartate + ATP <=> ADP + 4-Phospho-L-aspartate  (cytosol)
   Genes: ECS88_0002 or ECS88_4391 or ECS88_4497

2. aspartate-semialdehyde dehydrogenase, EC 1.2.1.11
   Phosphate + L-Aspartate 4-semialdehyde + NADP+ <=> 4-Phospho-L-aspartate + H+ + NADPH  (cytosol)
   Genes: ECS88_3831

3. L-allo-threonine dehydrogenase, EC 1.1.1.381
   L-Allo-threonine + NADP+ <=> NADPH + H+ + L-2-Amino-3-oxobutanoate  (cytosol)
   Genes: ECS88_1619

4. L-2-amino-3-oxobutanoate decarboxylation (spontaneous), EC 1.1.1.381
   H+ + L-2-Amino-3-oxobutanoate => CO2 + Aminoacetone  (cytosol)
   Genes: none (spontaneous)

5. aminopropanol dehydrogenase reversible, EC 1.1.1.75, 2.3.1.37
   NADH + Aminoacetone + H+ <=> NAD+ + 1-Aminopropan-2-ol  (cytosol)
   Genes: ECS88_4401

6. homoserine dehydrogenase (NADPH), EC 1.1.1.3
   L-Homoserine + NADP+ <=> NADPH + H+ + L-Aspartate 4-semialdehyde  (cytosol)
   Genes: ECS88_4391 or ECS88_0002

7. dihydrodipicolinate synthase
   Pyruvate + L-Aspartate 4-semialdehyde => 2,3-Dihydrodipicolinate + 2 H2O + H+  (cytosol)
   Genes: ECS88_2660

8. dihydrodipicolinate reductase (NADPH), EC 1.3.1.26
   2,3-Dihydrodipicolinate + NADPH + H+ => NADP+ + 2,3,4,5-Tetrahydrodipicolinate  (cytosol)
   Genes: ECS88_0031

9. tetrahydrodipicolinate succinylase, EC 2.3.1.117
   Succinyl-CoA + H2O + 2,3,4,5-Tetrahydrodipicolinate => N-Succinyl-2-L-amino-6-oxoheptanedioate + CoA  (cytosol)
   Genes: ECS88_0175

10. succinyldiaminopimelate transaminase, EC 2.6.1.17
   N-Succinyl-LL-2,6-diaminoheptanedioate + 2-Oxoglutarate <=> N-Succinyl-2-L-amino-6-oxoheptanedioate + L-Glutamate  (cytosol)
   Genes: ECS88_3750

11. homoserine kinase, EC 2.7.1.39
   ATP + L-Homoserine => ADP + O-Phospho-L-homoserine + H+  (cytosol)
   Genes: ECS88_0003

12. threonine synthase, EC 4.2.3.1
   H2O + O-Phospho-L-homoserine => Phosphate + L-Threonine  (cytosol)
   Genes: ECS88_0004

13. Threonine aldolase
   L-Threonine => Acetaldehyde + Glycine  (cytosol)
   Genes: ECS88_2721 or ECS88_0891

14. phospho-L-threonine phosphatase (periplasmic), EC 3.1.3
   H2O + L-Threonine O-3-phosphate => L-Threonine + Phosphate  (periplasm)
   Genes: ECS88_4544

15. succinyl-diaminopimelate desuccinylase, EC 3.5.1.18
   H2O + N-Succinyl-LL-2,6-diaminoheptanedioate => Succinate + LL-2,6-Diaminoheptanedioate  (cytosol)
   Genes: ECS88_2652

16. diaminopimelate epimerase, EC 5.1.1.7
   LL-2,6-Diaminoheptanedioate <=> meso-2,6-Diaminoheptanedioate  (cytosol)
   Genes: ECS88_4235

17. diaminopimelate decarboxylase, EC 4.1.1.20
   meso-2,6-Diaminoheptanedioate + H+ => L-Lysine + CO2  (cytosol)
   Genes: ECS88_3135

18. lysine decarboxylase, EC 4.1.1.18
   L-Lysine + H+ => CO2 + 1,5-Diaminopentane  (cytosol)
   Genes: ECS88_0197

19. L-allo-Threonine Aldolase
   L-Allo-threonine => Acetaldehyde + Glycine  (cytosol)
   Genes: ECS88_2721 or ECS88_0891

Genes: ECS88_4401, ECS88_3831, ECS88_0002, ECS88_4391, ECS88_4497, ECS88_1619, ECS88_3135, ECS88_4235, ECS88_0031, ECS88_2660, ECS88_0003, ECS88_0197, ECS88_4544, ECS88_2652, ECS88_3750, ECS88_0175, ECS88_2721, ECS88_0891, ECS88_0004

Subsystem: Threonine and Lysine Metabolism